# Cardiolipin Biosynthesis CL(a-13:0/i-21:0/i-15:0/a-25:0)[rac] (SMP0482346)

Organism: Homo sapiens
Category: Metabolite Pathway / Metabolic

## Description
Cardiolipin (CL) is an important component of the inner mitochondrial membrane where it constitutes about 20% of the total lipid composition. It is essential for the optimal function of numerous enzymes that are involved in mitochondrial energy metabolism (Wikipedia). Cardiolipin biosynthesis occurs mainly in the mitochondria, but there also exists an alternative synthesis route for CDP-diacylglycerol that takes place in the endoplasmic reticulum. This second route may supplement this pathway. All membrane-localized enzymes are coloured dark green in the image. First, dihydroxyacetone phosphate (or glycerone phosphate) from glycolysis is used by the cytosolic enzyme glycerol-3-phosphate dehydrogenase [NAD(+)] to synthesize sn-glycerol 3-phosphate. Second, the mitochondrial outer membrane enzyme glycerol-3-phosphate acyltransferase esterifies an acyl-group to the sn-1 position of sn-glycerol 3-phosphate to form 1-acyl-sn-glycerol 3-phosphate (lysophosphatidic acid or LPA). Third, the enzyme 1-acyl-sn-glycerol-3-phosphate acyltransferase converts LPA into phosphatidic acid (PA or 1,2-diacyl-sn-glycerol 3-phosphate) by esterifying an acyl-group to the sn-2 position of the glycerol backbone. PA is then transferred to the inner mitochondrial membrane to continue cardiolipin synthesis. Fourth, magnesium-dependent phosphatidate cytidylyltransferase catalyzes the conversion of PA into CDP-diacylglycerol. Fifth, CDP-diacylglycerol--glycerol-3-phosphate 3-phosphatidyltransferase synthesizes phosphatidylglycerophosphate (PGP). Sixth, phosphatidylglycerophosphatase and protein-tyrosine phosphatase dephosphorylates PGP to form phosphatidylglycerol (PG). Last, cardiolipin synthase catalyzes the synthesis of cardiolipin by transferring a phosphatidyl group from a second CDP-diacylglycerol to PG. It requires a divalent metal cation cofactor.

## Reactions among these elements
1. Dihydroxyacetone phosphate + NADH => Glycerol 3-phosphate + NAD; catalysed by Glycerol-3-phosphate dehydrogenase [NAD(+)], cytoplasmic (GPD1)
2. Anteisotridecanoyl-CoA + Glycerol 3-phosphate => Coenzyme A + LysoPA(a-13:0/0:0); catalysed by Glycerol-3-phosphate acyltransferase (GPAM)
3. LysoPA(a-13:0/0:0) + Isoheneicosanoyl-CoA => PA(a-13:0/i-21:0) + Coenzyme A; catalysed by 1-Acyl-sn-glycerol-3-phosphate acyltransferase epsilon (AGPAT5)
4. Cytidine triphosphate + PA(a-13:0/i-21:0) => Pyrophosphate + CDP-DG(a-13:0/i-21:0); catalysed by Phosphatidate cytidylyltransferase 2 (CDS2)
5. CDP-DG(a-13:0/i-21:0) + Glycerol 3-phosphate => PGP(a-13:0/i-21:0) + Cytidine monophosphate; catalysed by CDP-diacylglycerol--glycerol-3-phosphate 3-phosphatidyltransferase, mitochondrial (PGS1)

## Proteins
Glycerol-3-phosphate dehydrogenase [NAD(+)], cytoplasmic (GPD1, P21695); 1-Acyl-sn-glycerol-3-phosphate acyltransferase epsilon (AGPAT5, Q9NUQ2); Phosphatidate cytidylyltransferase 2 (CDS2, O95674); CDP-diacylglycerol--glycerol-3-phosphate 3-phosphatidyltransferase, mitochondrial (PGS1, Q32NB8); Phosphatidylglycerophosphatase and protein-tyrosine phosphatase 1 (PTPMT1, Q8WUK0); Cardiolipin synthase (CRLS1, Q9UJA2); Glycerol-3-phosphate acyltransferase

## Genes in the diagram
GPAM

## Metabolites
Anteisotridecanoyl-CoA; CDP-DG(a-13:0/i-21:0); CDP-DG(i-15:0/a-25:0); Coenzyme A; Cytidine monophosphate; Cytidine triphosphate; Dihydroxyacetone phosphate; Glycerol 3-phosphate; Hydrogen Ion; Isoheneicosanoyl-CoA; LysoPA(a-13:0/0:0); NAD; NADH; PA(a-13:0/i-21:0); PG(16:0/16:0); PGP(a-13:0/i-21:0); Phosphate; Pyrophosphate; Water

## References
PMID 16678169, PMID 21173190, PMID 22409430, PMID 16460752, PMID 18238778, PMID 24549054, PMID 7772607, PMID 14702039, PMID 17974005